Beta oxidation of unsaturated fatty acids (n-9) (mitochondrial) in Homo sapiens
Subsystem of blankName (saracardoso/Metabolic_Models), a genome-scale metabolic model of Homo sapiens. It holds 21 reactions and 14 genes.

reaction | equation | compartment | EC | gene rule | PMID
MAR03218 | (13Z)-docosenoyl-CoA + FAD => FADH2 + trans,cis-2,13-docosadienoyl-CoA | mitochondria | 1.3.8.7, 1.3.8.8, 1.3.8.9, 1.3.99.- | ACADVL or ACADL or ACADM or ACAD9 | -
MAR03219 | H2O + trans,cis-2,13-docosadienoyl-CoA => 3(S)-hydroxy-13-cis-docosenoyl-CoA | mitochondria | 4.2.1.17 | HADHA and EHHADH and ECHS1 | -
MAR03220 | 3(S)-hydroxy-13-cis-docosenoyl-CoA + NAD+ => 3-oxo-13cis-docosenoyl-CoA + H+ + NADH | mitochondria | 1.1.1.35, 1.1.1.211 | HSD17B10 and HADHA and HADH | -
MAR03221 | 3-oxo-13cis-docosenoyl-CoA + CoA => (11Z)-eicosenoyl-CoA + acetyl-CoA | mitochondria | 2.3.1.16, 1.1.1.211 | HADHA and HADHB and ACAA2 | -
MAR03222 | (11Z)-eicosenoyl-CoA + FAD => FADH2 + trans,cis-2,11-eicosadienoyl-CoA | mitochondria | 1.3.8.7, 1.3.8.8, 1.3.8.9, 1.3.99.- | ACADVL or ACADL or ACADM or ACAD9 | -
MAR03223 | H2O + trans,cis-2,11-eicosadienoyl-CoA => 3(S)-hydroxy-11-cis-eicosenoyl-CoA | mitochondria | 4.2.1.17 | HADHA and EHHADH and ECHS1 | -
MAR03224 | 3(S)-hydroxy-11-cis-eicosenoyl-CoA + NAD+ => 3-oxo-11-cis-eicosenoyl-CoA + H+ + NADH | mitochondria | 1.1.1.35, 1.1.1.211 | HSD17B10 and HADHA and HADH | -
MAR03225 | 3-oxo-11-cis-eicosenoyl-CoA + CoA => acetyl-CoA + oleoyl-CoA | mitochondria | 2.3.1.16, 1.1.1.211 | HADHA and HADHB and ACAA2 | -
MAR03226 | FAD + oleoyl-CoA => FADH2 + trans,cis-octadeca-2,9-dienoyl-CoA | mitochondria | 1.3.8.7, 1.3.8.8, 1.3.8.9, 1.3.99.- | ACADVL or ACADL or ACADM or ACAD9 | -
MAR03227 | H2O + trans,cis-octadeca-2,9-dienoyl-CoA => (S)-3-hydroxyoleyleoyl-CoA | mitochondria | 4.2.1.17 | HADHA and EHHADH and ECHS1 | -
MAR03228 | (S)-3-hydroxyoleyleoyl-CoA + NAD+ => 3-oxooleoyl-CoA + H+ + NADH | mitochondria | 1.1.1.35, 1.1.1.211 | HSD17B10 and HADHA and HADH | -
MAR03229 | 3-oxooleoyl-CoA + CoA => 7-hexadecenoyl-CoA + acetyl-CoA | mitochondria | 2.3.1.16, 1.1.1.211 | HADHA and HADHB and ACAA2 | - Closed in the default model.
MAR03230 | 7-hexadecenoyl-CoA + FAD => FADH2 + trans,cis-hexadeca-2,7-dienoyl-CoA | mitochondria | 1.3.8.7, 1.3.8.8, 1.3.8.9, 1.3.99.- | ACADVL or ACADL or ACADM or ACAD9 | 1047780, 8973539, 11135616
MAR03231 | H2O + trans,cis-hexadeca-2,7-dienoyl-CoA => (S)-3-hydroxy-7-hexadecenoyl-CoA | mitochondria | 4.2.1.17 | HADHA and EHHADH and ECHS1 | 9920399, 10407780, 9568246, 7923814
MAR03232 | (S)-3-hydroxy-7-hexadecenoyl-CoA + NAD+ => 3-oxo-7-hexadecenoyl-CoA + H+ + NADH | mitochondria | 1.1.1.35, 1.1.1.211 | HSD17B10 and HADHA and HADH | 7923814, 8319713, 11427448, 9920399
MAR03233 | 3-oxo-7-hexadecenoyl-CoA + CoA => 5-tetradecenoyl-CoA + acetyl-CoA | mitochondria | 2.3.1.16, 1.1.1.211 | HADHA and HADHB and ACAA2 | 7923814, 9920399, 9568246
MAR03234 | 5-tetradecenoyl-CoA + FAD => FADH2 + trans,cis-myristo-2,5-dienoyl-CoA | mitochondria | 1.3.8.7, 1.3.8.8, 1.3.8.9, 1.3.99.- | ACADVL or ACADL or ACADM or ACAD9 | 1047780, 8973539, 11135616
MAR03235 | H2O + trans,cis-myristo-2,5-dienoyl-CoA => cis-(3S)-hydroxytetradec-5-enoyl-CoA | mitochondria | 4.2.1.17 | HADHA and EHHADH and ECHS1 | 9568246, 7923814, 9920399, 10407780
MAR03236 | cis-(3S)-hydroxytetradec-5-enoyl-CoA + NAD+ => 3-oxomyrist-5-enoyl-CoA + H+ + NADH | mitochondria | 1.1.1.35, 1.1.1.211 | HSD17B10 and HADHA and HADH | 8319713, 11427448, 9920399, 7923814
MAR03237 | 3-oxomyrist-5-enoyl-CoA + CoA => (3Z)-dodecenoyl-CoA + acetyl-CoA | mitochondria | 2.3.1.16, 1.1.1.211 | HADHA and HADHB and ACAA2 | 9920399, 9568246, 7923814
MAR03239 | (2E)-dodecenoyl-CoA <=> (3Z)-dodecenoyl-CoA | mitochondria | 5.3.3.8, 5.3.3.- | ECH1 or ECI1 or ECI2 | 8486162